Andres (Talon-Jost/SynCom): selenate reduction
Organism: an organism or community that the file does not name
3 reactions and 3 genes.

reaction | equation | compartment | EC | gene rule | PMID
ATP:sulfate adenylyltransferase | ATP + Sulfate <-> PPi + APS | cytosol | 2.7.7.4 | gnl_DSMZ_unitig_0_quiver_consensus_1080951_1081856 and gnl_DSMZ_unitig_0_quiver_consensus_1082359_1084254 | -
AMP,sulfite:glutathione-disulfide oxidoreductase (adenosine-5'-phosphosulfate-forming) | 2 GSH + APS -> H+ + Oxidized glutathione + AMP + Sulfite | cytosol | 1.8.4.9 | gnl_DSMZ_unitig_0_quiver_consensus_2019171_2018392 | -
ATP:selenate adenylyltransferase | ATP + Selenate -> PPi + H+ + Adenylylselenate | cytosol | 2.7.7.4 | gnl_DSMZ_unitig_0_quiver_consensus_1080951_1081856 and gnl_DSMZ_unitig_0_quiver_consensus_1082359_1084254 | -

Genes: gnl_DSMZ_unitig_0_quiver_consensus_1080951_1081856, gnl_DSMZ_unitig_0_quiver_consensus_1082359_1084254, gnl_DSMZ_unitig_0_quiver_consensus_2019171_2018392